iML1515_TRBA (SchubertP/DeleteriousGenes): Transport, Inner Membrane (part 4 of 5)
Organism: Escherichia coli str. K-12 substr. MG1655
559 reactions and 298 genes.
The model file names no subsystems; reactions are grouped by the subsystem or pathway that their identifiers have in BiGG, VMH, KEGG or MetaCyc, so a group may be only a fragment of its pathway.

reaction | equation | compartment | EC | gene rule | PMID
Arginine/agmatine antiport (periplasm) | Agmatine [cytosol] + L-Arginine [periplasm] => Agmatine [periplasm] + L-Arginine [cytosol] + flux forward coupling for R_ARGAGMt7pp [cytosol] + fwd efficiency ARGAGMt7pp_enzyme [cytosol] | several | - | adiC [b4115] | -
Arginine/agmatine antiport (periplasm) (rev) | Agmatine [periplasm] + L-Arginine [cytosol] => Agmatine [cytosol] + L-Arginine [periplasm] + flux reverse coupling for R_ARGAGMt7pp [cytosol] + rev efficiency ARGAGMt7pp_enzyme [cytosol] | several | - | adiC [b4115] | -
Arginine/ornithine antiporter (periplasm) | L-Arginine [periplasm] + Ornithine [cytosol] => L-Arginine [cytosol] + Ornithine [periplasm] + flux forward coupling for R_ARGORNt7pp [cytosol] + fwd efficiency ARGORNt7pp_enzyme [cytosol] | several | - | ydgI [b1605] | -
L-arginine transport out via proton antiport (cytoplasm to periplasm) | L-Arginine [cytosol] + H+ [periplasm] => L-Arginine [periplasm] + H+ [cytosol] + flux forward coupling for R_ARGt3pp [cytosol] + fwd efficiency ARGt3pp_enzyme [cytosol] | several | - | argO [b2923] | -
L-arginine transport via ABC system (periplasm) (iso1) | L-Arginine [periplasm] + ATP [cytosol] + H2O [cytosol] => ADP [cytosol] + L-Arginine [cytosol] + H+ [cytosol] + Phosphate [cytosol] + flux forward coupling for R_ARGabcpp [cytosol] + fwd efficiency ARGabcpp_iso1_enzyme [cytosol] | several | 3.6.3.21 | artJ [b0860] and artM [b0861] and artQ [b0862] and artI [b0863] and artP [b0864] | -
Arginine/ornithine antiporter (periplasm) (rev) | L-Arginine [cytosol] + Ornithine [periplasm] => L-Arginine [periplasm] + Ornithine [cytosol] + flux reverse coupling for R_ARGORNt7pp [cytosol] + rev efficiency ARGORNt7pp_enzyme [cytosol] | several | - | ydgI [b1605] | -
L-arginine transport via ABC system (periplasm) (iso2) | L-Arginine [periplasm] + ATP [cytosol] + H2O [cytosol] => ADP [cytosol] + L-Arginine [cytosol] + H+ [cytosol] + Phosphate [cytosol] + flux forward coupling for R_ARGabcpp [cytosol] + fwd efficiency ARGabcpp_iso2_enzyme [cytosol] | several | 3.6.3.21 | hisP [b2306] and hisM [b2307] and hisQ [b2308] and argT [b2310] | -
Putrescine/ornithine antiporter (periplasm) | Ornithine [cytosol] + Putrescine [periplasm] => Ornithine [periplasm] + Putrescine [cytosol] + flux forward coupling for R_PTRCORNt7pp [cytosol] + fwd efficiency PTRCORNt7pp_enzyme [cytosol] | several | - | potE [b0692] | -
Ornithine transport via ABC system (periplasm) | ATP [cytosol] + H2O [cytosol] + Ornithine [periplasm] => ADP [cytosol] + H+ [cytosol] + Ornithine [cytosol] + Phosphate [cytosol] + flux forward coupling for R_ORNabcpp [cytosol] + fwd efficiency ORNabcpp_enzyme [cytosol] | several | 3.6.3.21 | hisP [b2306] and hisM [b2307] and hisQ [b2308] and argT [b2310] | -
Putrescine/ornithine antiporter (periplasm) (rev) | Ornithine [periplasm] + Putrescine [cytosol] => Ornithine [cytosol] + Putrescine [periplasm] + flux reverse coupling for R_PTRCORNt7pp [cytosol] + rev efficiency PTRCORNt7pp_enzyme [cytosol] | several | - | potE [b0692] | -
Putrescine transport in via proton symport (iso1) | H+ [periplasm] + Putrescine [periplasm] => H+ [cytosol] + Putrescine [cytosol] + flux forward coupling for R_PTRCt2pp [cytosol] + fwd efficiency PTRCt2pp_iso1_enzyme [cytosol] | several | - | potE [b0692] | -
Putrescine transport in via proton symport (iso2) | H+ [periplasm] + Putrescine [periplasm] => H+ [cytosol] + Putrescine [cytosol] + flux forward coupling for R_PTRCt2pp [cytosol] + fwd efficiency PTRCt2pp_iso2_enzyme [cytosol] | several | - | puuP [b1296] | -
Putrescine transport in via proton symport (iso3) | H+ [periplasm] + Putrescine [periplasm] => H+ [cytosol] + Putrescine [cytosol] + flux forward coupling for R_PTRCt2pp [cytosol] + fwd efficiency PTRCt2pp_iso3_enzyme [cytosol] | several | - | plaP [b2014] | -
Putrescine transport via ABC system (periplasm) (iso1) | ATP [cytosol] + H2O [cytosol] + Putrescine [periplasm] => ADP [cytosol] + H+ [cytosol] + Phosphate [cytosol] + Putrescine [cytosol] + flux forward coupling for R_PTRCabcpp [cytosol] + fwd efficiency PTRCabcpp_iso1_enzyme [cytosol] | several | 3.6.3.31 | potF [b0854] and potG [b0855] and potH [b0856] and potI [b0857] | -
Putrescine transport via ABC system (periplasm) (iso2) | ATP [cytosol] + H2O [cytosol] + Putrescine [periplasm] => ADP [cytosol] + H+ [cytosol] + Phosphate [cytosol] + Putrescine [cytosol] + flux forward coupling for R_PTRCabcpp [cytosol] + fwd efficiency PTRCabcpp_iso2_enzyme [cytosol] | several | 3.6.3.31 | potD [b1123] and potC [b1124] and potB [b1125] and potA [b1126] | -
Putrescine transport via ABC system (periplasm) (iso3) | ATP [cytosol] + H2O [cytosol] + Putrescine [periplasm] => ADP [cytosol] + H+ [cytosol] + Phosphate [cytosol] + Putrescine [cytosol] + flux forward coupling for R_PTRCabcpp [cytosol] + fwd efficiency PTRCabcpp_iso3_enzyme [cytosol] | several | 3.6.3.31 | ydcS [b1440] and ydcT [b1441] and ydcU [b1442] and ydcV [b1443] | -
L-asparagine reversible transport via proton symport (periplasm) | L-Asparagine [periplasm] + H+ [periplasm] => L-Asparagine [cytosol] + H+ [cytosol] + flux forward coupling for R_ASNt2rpp [cytosol] + fwd efficiency ASNt2rpp_enzyme [cytosol] | several | - | ansP [b1453] | -
L-asparagine reversible transport via proton symport (periplasm) (rev) | L-Asparagine [cytosol] + H+ [cytosol] => L-Asparagine [periplasm] + H+ [periplasm] + flux reverse coupling for R_ASNt2rpp [cytosol] + rev efficiency ASNt2rpp_enzyme [cytosol] | several | - | ansP [b1453] | -
Carnitine/butyrobetaine antiporter (periplasm) | L-Carnitine [periplasm] + Gamma-butyrobetaine [cytosol] => L-Carnitine [cytosol] + Gamma-butyrobetaine [periplasm] + flux forward coupling for R_CRNt7pp [cytosol] + fwd efficiency CRNt7pp_enzyme [cytosol] | several | - | caiT [b0040] | -
L-carnitine outward transport (H+ antiport) (rev) | L-Carnitine [cytosol] + H+ [cytosol] => L-Carnitine [periplasm] + H+ [periplasm] + flux reverse coupling for R_CRNt2rpp [cytosol] + rev efficiency CRNt2rpp_enzyme [cytosol] | several | - | proP [b4111] | -
L-carnitine/D-carnitine antiporter (periplasm) | D-Carnitine [cytosol] + L-Carnitine [periplasm] => D-Carnitine [periplasm] + L-Carnitine [cytosol] + flux forward coupling for R_CRNt8pp [cytosol] + fwd efficiency CRNt8pp_enzyme [cytosol] | several | - | caiT [b0040] | -
D-carnitine outward transport (H+ antiport) | D-Carnitine [periplasm] + H+ [periplasm] => D-Carnitine [cytosol] + H+ [cytosol] + flux forward coupling for R_CRNDt2rpp [cytosol] + fwd efficiency CRNDt2rpp_enzyme [cytosol] | several | - | proP [b4111] | -
D-carnitine outward transport (H+ antiport) (rev) | D-Carnitine [cytosol] + H+ [cytosol] => D-Carnitine [periplasm] + H+ [periplasm] + flux reverse coupling for R_CRNDt2rpp [cytosol] + rev efficiency CRNDt2rpp_enzyme [cytosol] | several | - | proP [b4111] | -
D-carnitine transport via ABC system (periplasm) | ATP [cytosol] + D-Carnitine [periplasm] + H2O [cytosol] => ADP [cytosol] + D-Carnitine [cytosol] + H+ [cytosol] + Phosphate [cytosol] + flux forward coupling for R_CRNDabcpp [cytosol] + fwd efficiency CRNDabcpp_enzyme [cytosol] | several | - | proV [b2677] and proW [b2678] and proX [b2679] | -
L-carnitine outward transport (H+ antiport) | L-Carnitine [periplasm] + H+ [periplasm] => L-Carnitine [cytosol] + H+ [cytosol] + flux forward coupling for R_CRNt2rpp [cytosol] + fwd efficiency CRNt2rpp_enzyme [cytosol] | several | - | proP [b4111] | -
L-carnitine transport via ABC system (periplasm) | ATP [cytosol] + L-Carnitine [periplasm] + H2O [cytosol] => ADP [cytosol] + L-Carnitine [cytosol] + H+ [cytosol] + Phosphate [cytosol] + flux forward coupling for R_CRNabcpp [cytosol] + fwd efficiency CRNabcpp_enzyme [cytosol] | several | - | proV [b2677] and proW [b2678] and proX [b2679] | -
Choline transport via ABC system (periplasm) | ATP [cytosol] + Choline [periplasm] + H2O [cytosol] => ADP [cytosol] + Choline [cytosol] + H+ [cytosol] + Phosphate [cytosol] + flux forward coupling for R_CHLabcpp [cytosol] + fwd efficiency CHLabcpp_enzyme [cytosol] | several | - | yehW [b2128] and yehX [b2129] and yehY [b2130] and osmF [b2131] | -
Choline transport via proton antiport (periplasm) | Choline [cytosol] + H+ [periplasm] => Choline [periplasm] + H+ [cytosol] + flux forward coupling for R_CHLt3pp [cytosol] + fwd efficiency CHLt3pp_enzyme [cytosol] | several | - | emrE [b0543] | -
Choline transport via proton symport (periplasm) (iso1) | Choline [periplasm] + H+ [periplasm] => Choline [cytosol] + H+ [cytosol] + flux forward coupling for R_CHLt2pp [cytosol] + fwd efficiency CHLt2pp_iso1_enzyme [cytosol] | several | - | betT [b0314] | -
Choline transport via proton symport (periplasm) (iso2) | Choline [periplasm] + H+ [periplasm] => Choline [cytosol] + H+ [cytosol] + flux forward coupling for R_CHLt2pp [cytosol] + fwd efficiency CHLt2pp_iso2_enzyme [cytosol] | several | - | yeaV [b1801] | -
L-fucose transport via proton symport (periplasm) | L-Fucose [periplasm] + H+ [periplasm] => L-Fucose [cytosol] + H+ [cytosol] + flux forward coupling for R_FUCtpp [cytosol] + fwd efficiency FUCtpp_enzyme [cytosol] | several | - | fucP [b2801] | -
L-fucose transport via proton symport (periplasm) (rev) | L-Fucose [cytosol] + H+ [cytosol] => L-Fucose [periplasm] + H+ [periplasm] + flux reverse coupling for R_FUCtpp [cytosol] + rev efficiency FUCtpp_enzyme [cytosol] | several | - | fucP [b2801] | -
4-aminobutyrate transport in via proton symport (periplasm) | 4-Aminobutanoate [periplasm] + H+ [periplasm] => 4-Aminobutanoate [cytosol] + H+ [cytosol] + flux forward coupling for R_ABUTt2pp [cytosol] + fwd efficiency ABUTt2pp_enzyme [cytosol] | several | - | gabP [b2663] | -
4-aminobutyrate/glutamate antiport (periplasm) | 4-Aminobutanoate [cytosol] + L-Glutamate [periplasm] => 4-Aminobutanoate [periplasm] + L-Glutamate [cytosol] + flux forward coupling for R_GLUABUTt7pp [cytosol] + fwd efficiency GLUABUTt7pp_enzyme [cytosol] | several | - | gadC [b1492] | -
4-aminobutyrate/glutamate antiport (periplasm) (rev) | 4-Aminobutanoate [periplasm] + L-Glutamate [cytosol] => 4-Aminobutanoate [cytosol] + L-Glutamate [periplasm] + flux reverse coupling for R_GLUABUTt7pp [cytosol] + rev efficiency GLUABUTt7pp_enzyme [cytosol] | several | - | gadC [b1492] | -
L-glutamate transport via ABC system (periplasm) | ATP [cytosol] + L-Glutamate [periplasm] + H2O [cytosol] => ADP [cytosol] + L-Glutamate [cytosol] + H+ [cytosol] + Phosphate [cytosol] + flux forward coupling for R_GLUabcpp [cytosol] + fwd efficiency GLUabcpp_enzyme [cytosol] | several | 3.6.3.21 | gltL [b0652] and gltK [b0653] and gltJ [b0654] and gltI [b0655] | -
L-glutamate transport via proton symport, reversible (periplasm) (rev) | L-Glutamate [cytosol] + H+ [cytosol] => L-Glutamate [periplasm] + H+ [periplasm] + flux reverse coupling for R_GLUt2rpp [cytosol] + rev efficiency GLUt2rpp_enzyme [cytosol] | several | - | gltP [b4077] | -
L-glutamate transport via proton symport, reversible (periplasm) | L-Glutamate [periplasm] + H+ [periplasm] => L-Glutamate [cytosol] + H+ [cytosol] + flux forward coupling for R_GLUt2rpp [cytosol] + fwd efficiency GLUt2rpp_enzyme [cytosol] | several | - | gltP [b4077] | -
Na+/glutamate symport (periplasm) | L-Glutamate [periplasm] + Sodium [periplasm] => L-Glutamate [cytosol] + Sodium [cytosol] + fwd efficiency GLUt4pp_enzyme [cytosol] | several | - | gltS [b3653] | -
L-cysteine uptake via ABC system (periplasm) | ATP [cytosol] + L-Cysteine [periplasm] + H2O [cytosol] => ADP [cytosol] + L-Cysteine [cytosol] + H+ [cytosol] + Phosphate [cytosol] + flux forward coupling for R_CYSabcpp [cytosol] + fwd efficiency CYSabcpp_enzyme [cytosol] | several | 3.6.3.21 | tcyN [b1917] and tcyL [b1918] and tcyJ [b1920] | -
L-cysteine export via ABC system (cytoplasm to periplasm) | ATP [cytosol] + L-Cysteine [cytosol] + H2O [cytosol] => ADP [cytosol] + L-Cysteine [periplasm] + H+ [cytosol] + Phosphate [cytosol] + flux forward coupling for R_CYSabc2pp [cytosol] + fwd efficiency CYSabc2pp_enzyme [cytosol] | several | 3.6.3.21 | cydC [b0886] and cydD [b0887] | -
L-cysteine export via facilitated transport (iso1) | L-Cysteine [cytosol] => L-Cysteine [periplasm] + flux forward coupling for R_CYStpp [cytosol] + fwd efficiency CYStpp_iso1_enzyme [cytosol] | several | - | eamA [b1533] | -
L-cysteine export via facilitated transport (iso2) | L-Cysteine [cytosol] => L-Cysteine [periplasm] + flux forward coupling for R_CYStpp [cytosol] + fwd efficiency CYStpp_iso2_enzyme [cytosol] | several | - | eamB [b2578] | -
Cytidine transport in via proton symport (periplasm) | Cytidine [periplasm] + H+ [periplasm] => Cytidine [cytosol] + H+ [cytosol] + flux forward coupling for R_CYTDt2pp_copy2 [cytosol] + fwd efficiency CYTDt2pp_copy2_enzyme [cytosol] | several | - | xapB [b2406] | -
Cytidine transport in via proton symport (periplasm) (rev) | Cytidine [cytosol] + H+ [cytosol] => Cytidine [periplasm] + H+ [periplasm] + flux reverse coupling for R_CYTDt2pp_copy2 [cytosol] + rev efficiency CYTDt2pp_copy2_enzyme [cytosol] | several | - | xapB [b2406] | -
Cytidine transport in via proton symport (periplasm) (iso1) | Cytidine [periplasm] + H+ [periplasm] => Cytidine [cytosol] + H+ [cytosol] + flux forward coupling for R_CYTDt2pp_copy1 [cytosol] + fwd efficiency CYTDt2pp_copy1_iso1_enzyme [cytosol] | several | - | nupC [b2393] | -
Cytidine transport in via proton symport (periplasm) (iso2) | Cytidine [periplasm] + H+ [periplasm] => Cytidine [cytosol] + H+ [cytosol] + flux forward coupling for R_CYTDt2pp_copy1 [cytosol] + fwd efficiency CYTDt2pp_copy1_iso2_enzyme [cytosol] | several | - | nupG [b2964] | -
Acetaldehyde reversible transport (periplasm) | Acetaldehyde [periplasm] => Acetaldehyde [cytosol] + flux forward coupling for R_ACALDtpp [cytosol] | several | - | - | -
Acetaldehyde reversible transport (periplasm) (rev) | Acetaldehyde [cytosol] => Acetaldehyde [periplasm] + flux reverse coupling for R_ACALDtpp [cytosol] | several | - | - | -
2-dehydro-3-deoxy-D-gluconate transport via proton symport, reversible (periplasm) | 2-Dehydro-3-deoxy-D-gluconate [periplasm] + H+ [periplasm] => 2-Dehydro-3-deoxy-D-gluconate [cytosol] + H+ [cytosol] + flux forward coupling for R_DDGLCNt2rpp [cytosol] + fwd efficiency DDGLCNt2rpp_enzyme [cytosol] | several | - | kdgT [b3909] | -
2-dehydro-3-deoxy-D-gluconate transport via proton symport, reversible (periplasm) (rev) | 2-Dehydro-3-deoxy-D-gluconate [cytosol] + H+ [cytosol] => 2-Dehydro-3-deoxy-D-gluconate [periplasm] + H+ [periplasm] + flux reverse coupling for R_DDGLCNt2rpp [cytosol] + rev efficiency DDGLCNt2rpp_enzyme [cytosol] | several | - | kdgT [b3909] | -
Butyrate transport via proton symport, reversible (periplasm) | Butyrate (n-C4:0) [periplasm] + H+ [periplasm] => Butyrate (n-C4:0) [cytosol] + H+ [cytosol] + flux forward coupling for R_BUTt2rpp [cytosol] + fwd efficiency BUTt2rpp_enzyme [cytosol] | several | - | atoE [b2223] | -
Butyrate transport via proton symport, reversible (periplasm) (rev) | Butyrate (n-C4:0) [cytosol] + H+ [cytosol] => Butyrate (n-C4:0) [periplasm] + H+ [periplasm] + flux reverse coupling for R_BUTt2rpp [cytosol] + rev efficiency BUTt2rpp_enzyme [cytosol] | several | - | atoE [b2223] | -
Lysine/Cadaverine antiporter (periplasm) | 1,5-Diaminopentane [cytosol] + H+ [periplasm] + L-Lysine [periplasm] => 1,5-Diaminopentane [periplasm] + H+ [cytosol] + L-Lysine [cytosol] + flux forward coupling for R_CADVtpp [cytosol] + fwd efficiency CADVtpp_enzyme [cytosol] | several | - | cadB [b4132] | -
L-lysine transport out via proton antiport (cytoplasm to periplasm) (iso1) | H+ [periplasm] + L-Lysine [cytosol] => H+ [cytosol] + L-Lysine [periplasm] + flux forward coupling for R_LYSt3pp [cytosol] + fwd efficiency LYSt3pp_iso1_enzyme [cytosol] | several | - | lysO [b0874] | -
L-lysine transport via ABC system (periplasm) | ATP [cytosol] + H2O [cytosol] + L-Lysine [periplasm] => ADP [cytosol] + H+ [cytosol] + L-Lysine [cytosol] + Phosphate [cytosol] + flux forward coupling for R_LYSabcpp [cytosol] + fwd efficiency LYSabcpp_enzyme [cytosol] | several | 3.6.3.21 | hisP [b2306] and hisM [b2307] and hisQ [b2308] and argT [b2310] | -
L-lysine transport out via proton antiport (cytoplasm to periplasm) (iso2) | H+ [periplasm] + L-Lysine [cytosol] => H+ [cytosol] + L-Lysine [periplasm] + flux forward coupling for R_LYSt3pp [cytosol] + fwd efficiency LYSt3pp_iso2_enzyme [cytosol] | several | - | argO [b2923] | -
L-lysine transport in via proton symport (periplasm) | H+ [periplasm] + L-Lysine [periplasm] => H+ [cytosol] + L-Lysine [cytosol] + flux forward coupling for R_LYSt2pp [cytosol] + fwd efficiency LYSt2pp_enzyme [cytosol] | several | - | lysP [b2156] | -
Phenylacetaldehyde reversible transport via proton symport (periplasm) | H+ [periplasm] + Phenylacetaldehyde [periplasm] => H+ [cytosol] + Phenylacetaldehyde [cytosol] + flux forward coupling for R_PACALDt2rpp [cytosol] | several | - | - | -
Phenylacetaldehyde reversible transport via proton symport (periplasm) (rev) | H+ [cytosol] + Phenylacetaldehyde [cytosol] => H+ [periplasm] + Phenylacetaldehyde [periplasm] + flux reverse coupling for R_PACALDt2rpp [cytosol] | several | - | - | -
Formaldehyde transport via diffusion (periplasm) | Formaldehyde [periplasm] => Formaldehyde [cytosol] + flux forward coupling for R_FALDtpp [cytosol] | several | - | - | -
Formaldehyde transport via diffusion (periplasm) (rev) | Formaldehyde [cytosol] => Formaldehyde [periplasm] + flux reverse coupling for R_FALDtpp [cytosol] | several | - | - | -
L-methionine transport via ABC system (periplasm) | ATP [cytosol] + H2O [cytosol] + L-Methionine [periplasm] => ADP [cytosol] + H+ [cytosol] + L-Methionine [cytosol] + Phosphate [cytosol] + flux forward coupling for R_METabcpp [cytosol] + fwd efficiency METabcpp_enzyme [cytosol] | several | - | metQ [b0197] and metI [b0198] and metN [b0199] | -
L-methionine tranport out via proton antiport (periplasm) (iso1) | H+ [periplasm] + L-Methionine [cytosol] => H+ [cytosol] + L-Methionine [periplasm] + flux forward coupling for R_METt3pp [cytosol] + fwd efficiency METt3pp_iso1_enzyme [cytosol] | several | - | leuE [b1798] | -
L-methionine tranport out via proton antiport (periplasm) (iso2) | H+ [periplasm] + L-Methionine [cytosol] => H+ [cytosol] + L-Methionine [periplasm] + flux forward coupling for R_METt3pp [cytosol] + fwd efficiency METt3pp_iso2_enzyme [cytosol] | several | - | yjeH [b4141] | -
L-serine via sodium symport (periplasm) | Sodium [periplasm] + L-Serine [periplasm] => Sodium [cytosol] + L-Serine [cytosol] + fwd efficiency SERt4pp_enzyme [cytosol] | several | - | sstT [b3089] | -
L-serine export via facilitated transport | L-Serine [cytosol] => L-Serine [periplasm] + flux forward coupling for R_SERtpp [cytosol] + fwd efficiency SERtpp_enzyme [cytosol] | several | - | eamA [b1533] | -
L-serine reversible transport via proton symport (periplasm) (iso1) | H+ [periplasm] + L-Serine [periplasm] => H+ [cytosol] + L-Serine [cytosol] + flux forward coupling for R_SERt2rpp [cytosol] + fwd efficiency SERt2rpp_iso1_enzyme [cytosol] | several | - | sdaC [b2796] | -
L-serine reversible transport via proton symport (periplasm) (iso2) | H+ [periplasm] + L-Serine [periplasm] => H+ [cytosol] + L-Serine [cytosol] + flux forward coupling for R_SERt2rpp [cytosol] + fwd efficiency SERt2rpp_iso2_enzyme [cytosol] | several | - | tdcC [b3116] | -
L-idonate transport via proton symport, reversible (periplasm) | H+ [periplasm] + L-Idonate [periplasm] => H+ [cytosol] + L-Idonate [cytosol] + flux forward coupling for R_IDONt2rpp [cytosol] + fwd efficiency IDONt2rpp_enzyme [cytosol] | several | 3.6.3 | idnT [b4265] | -
L-idonate transport via proton symport, reversible (periplasm) (rev) | H+ [cytosol] + L-Idonate [cytosol] => H+ [periplasm] + L-Idonate [periplasm] + flux reverse coupling for R_IDONt2rpp [cytosol] + rev efficiency IDONt2rpp_enzyme [cytosol] | several | 3.6.3 | idnT [b4265] | -
L-isoleucine transport via ABC system (periplasm) | ATP [cytosol] + H2O [cytosol] + L-Isoleucine [periplasm] => ADP [cytosol] + H+ [cytosol] + L-Isoleucine [cytosol] + Phosphate [cytosol] + flux forward coupling for R_ILEabcpp [cytosol] + fwd efficiency ILEabcpp_enzyme [cytosol] | several | - | livF [b3454] and livG [b3455] and livM [b3456] and livH [b3457] and livJ [b3460] | -
L-isoleucine transport out via proton antiport (periplasm) | H+ [periplasm] + L-Isoleucine [cytosol] => H+ [cytosol] + L-Isoleucine [periplasm] + flux forward coupling for R_ILEt3pp [cytosol] + fwd efficiency ILEt3pp_enzyme [cytosol] | several | - | yjeH [b4141] | -
L-isoleucine reversible transport via proton symport (periplasm) | H+ [periplasm] + L-Isoleucine [periplasm] => H+ [cytosol] + L-Isoleucine [cytosol] + flux forward coupling for R_ILEt2rpp [cytosol] + fwd efficiency ILEt2rpp_enzyme [cytosol] | several | - | brnQ [b0401] | -
Indole transport via proton symport, irreversible (periplasm) | H+ [cytosol] + Indole [cytosol] => H+ [periplasm] + Indole [periplasm] + flux forward coupling for R_INDOLEt2pp [cytosol] + fwd efficiency INDOLEt2pp_enzyme [cytosol] | several | - | tolC [b3035] and acrE [b3265] and acrF [b3266] | -
Indole transport via proton symport, reversible (periplasm) | H+ [periplasm] + Indole [periplasm] => H+ [cytosol] + Indole [cytosol] + flux forward coupling for R_INDOLEt2rpp [cytosol] + fwd efficiency INDOLEt2rpp_enzyme [cytosol] | several | - | mtr [b3161] | -
L-proline transport via ABC system (periplasm) | ATP [cytosol] + H2O [cytosol] + L-Proline [periplasm] => ADP [cytosol] + H+ [cytosol] + Phosphate [cytosol] + L-Proline [cytosol] + flux forward coupling for R_PROabcpp [cytosol] + fwd efficiency PROabcpp_enzyme [cytosol] | several | - | proV [b2677] and proW [b2678] and proX [b2679] | -
L-proline reversible transport via proton symport (periplasm) (rev) (iso1) | H+ [cytosol] + L-Proline [cytosol] => H+ [periplasm] + L-Proline [periplasm] + flux reverse coupling for R_PROt2rpp [cytosol] + rev efficiency PROt2rpp_iso1_enzyme [cytosol] | several | - | proY [b0402] | -
Na+/Proline-L symporter (periplasm) | Sodium [periplasm] + L-Proline [periplasm] => Sodium [cytosol] + L-Proline [cytosol] + fwd efficiency PROt4pp_enzyme [cytosol] | several | - | putP [b1015] | -
L-proline reversible transport via proton symport (periplasm) (rev) (iso2) | H+ [cytosol] + L-Proline [cytosol] => H+ [periplasm] + L-Proline [periplasm] + flux reverse coupling for R_PROt2rpp [cytosol] + rev efficiency PROt2rpp_iso2_enzyme [cytosol] | several | - | proP [b4111] | -
L-proline reversible transport via proton symport (periplasm) (iso1) | H+ [periplasm] + L-Proline [periplasm] => H+ [cytosol] + L-Proline [cytosol] + flux forward coupling for R_PROt2rpp [cytosol] + fwd efficiency PROt2rpp_iso1_enzyme [cytosol] | several | - | proY [b0402] | -
L-proline reversible transport via proton symport (periplasm) (iso2) | H+ [periplasm] + L-Proline [periplasm] => H+ [cytosol] + L-Proline [cytosol] + flux forward coupling for R_PROt2rpp [cytosol] + fwd efficiency PROt2rpp_iso2_enzyme [cytosol] | several | - | proP [b4111] | -
D-fructuronate transport via proton symport, reversible (periplasm) | D-Fructuronate [periplasm] + H+ [periplasm] => D-Fructuronate [cytosol] + H+ [cytosol] + flux forward coupling for R_FRUURt2rpp [cytosol] + fwd efficiency FRUURt2rpp_enzyme [cytosol] | several | - | gntP [b4321] | -
D-fructuronate transport via proton symport, reversible (periplasm) (rev) | D-Fructuronate [cytosol] + H+ [cytosol] => D-Fructuronate [periplasm] + H+ [periplasm] + flux reverse coupling for R_FRUURt2rpp [cytosol] + rev efficiency FRUURt2rpp_enzyme [cytosol] | several | - | gntP [b4321] | -
Glycolate transport via sodium symport (periplasm) | Glycolate [periplasm] + Sodium [periplasm] => Glycolate [cytosol] + Sodium [cytosol] + fwd efficiency GLYCLTt4pp_enzyme [cytosol] | several | - | actP [b4067] | -
Glycolate transport via proton symport, reversible (periplasm) (rev) (iso1) | Glycolate [cytosol] + H+ [cytosol] => Glycolate [periplasm] + H+ [periplasm] + flux reverse coupling for R_GLYCLTt2rpp [cytosol] + rev efficiency GLYCLTt2rpp_iso1_enzyme [cytosol] | several | - | glcA [b2975] | -
Glycolate transport via proton symport, reversible (periplasm) (iso1) | Glycolate [periplasm] + H+ [periplasm] => Glycolate [cytosol] + H+ [cytosol] + flux forward coupling for R_GLYCLTt2rpp [cytosol] + fwd efficiency GLYCLTt2rpp_iso1_enzyme [cytosol] | several | - | glcA [b2975] | -
Glycolate transport via proton symport, reversible (periplasm) (rev) (iso2) | Glycolate [cytosol] + H+ [cytosol] => Glycolate [periplasm] + H+ [periplasm] + flux reverse coupling for R_GLYCLTt2rpp [cytosol] + rev efficiency GLYCLTt2rpp_iso2_enzyme [cytosol] | several | - | lldP [b3603] | -
Glycolate transport via proton symport, reversible (periplasm) (iso2) | Glycolate [periplasm] + H+ [periplasm] => Glycolate [cytosol] + H+ [cytosol] + flux forward coupling for R_GLYCLTt2rpp [cytosol] + fwd efficiency GLYCLTt2rpp_iso2_enzyme [cytosol] | several | - | lldP [b3603] | -
Glycerol transport via channel (periplasm) | Glycerol [cytosol] => Glycerol [periplasm] + flux forward coupling for R_GLYCtpp [cytosol] + fwd efficiency GLYCtpp_enzyme [cytosol] | several | - | glpF [b3927] | -
Glycerol transport via channel (periplasm) (rev) | Glycerol [periplasm] => Glycerol [cytosol] + flux reverse coupling for R_GLYCtpp [cytosol] + rev efficiency GLYCtpp_enzyme [cytosol] | several | - | glpF [b3927] | -
3-hydroxycinnamic acid transport via proton symport, reversible (periplasm) | 3-hydroxycinnamic acid [periplasm] + H+ [periplasm] => 3-hydroxycinnamic acid [cytosol] + H+ [cytosol] + flux forward coupling for R_HCINNMt2rpp [cytosol] + fwd efficiency HCINNMt2rpp_enzyme [cytosol] | several | - | mhpT [b0353] | -
3-hydroxycinnamic acid transport via proton symport, reversible (periplasm) (rev) | 3-hydroxycinnamic acid [cytosol] + H+ [cytosol] => 3-hydroxycinnamic acid [periplasm] + H+ [periplasm] + flux reverse coupling for R_HCINNMt2rpp [cytosol] + rev efficiency HCINNMt2rpp_enzyme [cytosol] | several | - | mhpT [b0353] | -
L-histidine transport via ABC system (periplasm) | ATP [cytosol] + H2O [cytosol] + L-Histidine [periplasm] => ADP [cytosol] + H+ [cytosol] + L-Histidine [cytosol] + Phosphate [cytosol] + flux forward coupling for R_HISabcpp [cytosol] + fwd efficiency HISabcpp_enzyme [cytosol] | several | 3.6.3.21 | hisP [b2306] and hisM [b2307] and hisQ [b2308] and hisJ [b2309] | -
L-histidine reversible transport via proton symport (periplasm) (rev) | H+ [cytosol] + L-Histidine [cytosol] => H+ [periplasm] + L-Histidine [periplasm] + flux reverse coupling for R_HISt2rpp [cytosol] + rev efficiency HISt2rpp_enzyme [cytosol] | several | - | aroP [b0112] | -
L-histidine reversible transport via proton symport (periplasm) | H+ [periplasm] + L-Histidine [periplasm] => H+ [cytosol] + L-Histidine [cytosol] + flux forward coupling for R_HISt2rpp [cytosol] + fwd efficiency HISt2rpp_enzyme [cytosol] | several | - | aroP [b0112] | -
Glyceraldehyde facilitated diffusion (periplasm) | D-Glyceraldehyde [periplasm] => D-Glyceraldehyde [cytosol] + flux forward coupling for R_GLYALDtpp [cytosol] + fwd efficiency GLYALDtpp_enzyme [cytosol] | several | - | glpF [b3927] | -
Glyceraldehyde facilitated diffusion (periplasm) (rev) | D-Glyceraldehyde [cytosol] => D-Glyceraldehyde [periplasm] + flux reverse coupling for R_GLYALDtpp [cytosol] + rev efficiency GLYALDtpp_enzyme [cytosol] | several | - | glpF [b3927] | -
D-galacturonate transport via proton symport, reversible (periplasm) | D-Galacturonate [periplasm] + H+ [periplasm] => D-Galacturonate [cytosol] + H+ [cytosol] + flux forward coupling for R_GALURt2rpp [cytosol] + fwd efficiency GALURt2rpp_enzyme [cytosol] | several | - | exuT [b3093] | -
D-galacturonate transport via proton symport, reversible (periplasm) (rev) | D-Galacturonate [cytosol] + H+ [cytosol] => D-Galacturonate [periplasm] + H+ [periplasm] + flux reverse coupling for R_GALURt2rpp [cytosol] + rev efficiency GALURt2rpp_enzyme [cytosol] | several | - | exuT [b3093] | -
Urea transport via facilitate diffusion (periplasm) | Urea [periplasm] => Urea [cytosol] + flux forward coupling for R_UREAtpp [cytosol] + fwd efficiency UREAtpp_enzyme [cytosol] | several | - | glpF [b3927] | -
Urea transport via facilitate diffusion (periplasm) (rev) | Urea [cytosol] => Urea [periplasm] + flux reverse coupling for R_UREAtpp [cytosol] + rev efficiency UREAtpp_enzyme [cytosol] | several | - | glpF [b3927] | -
3-phenylpropionate transport via proton symport, reversible (periplasm) | H+ [periplasm] + Phenylpropanoate [periplasm] => H+ [cytosol] + Phenylpropanoate [cytosol] + flux forward coupling for R_PPPNt2rpp [cytosol] + fwd efficiency PPPNt2rpp_enzyme [cytosol] | several | - | hcaT [b2536] | -
3-phenylpropionate transport via proton symport, reversible (periplasm) (rev) | H+ [cytosol] + Phenylpropanoate [cytosol] => H+ [periplasm] + Phenylpropanoate [periplasm] + flux reverse coupling for R_PPPNt2rpp [cytosol] + rev efficiency PPPNt2rpp_enzyme [cytosol] | several | - | hcaT [b2536] | -
Guanine transport in via proton symport (periplasm) | Guanine [periplasm] + H+ [periplasm] => Guanine [cytosol] + H+ [cytosol] + flux forward coupling for R_GUAt2pp [cytosol] + fwd efficiency GUAt2pp_enzyme [cytosol] | several | - | xanP [b3654] | -
Guanine transport via diffusion (periplasm) (rev) (iso1) | Guanine [cytosol] => Guanine [periplasm] + flux reverse coupling for R_GUAtpp [cytosol] + rev efficiency GUAtpp_iso1_enzyme [cytosol] | several | - | ghxP [b4064] | -
Guanine transport via diffusion (periplasm) (iso1) | Guanine [periplasm] => Guanine [cytosol] + flux forward coupling for R_GUAtpp [cytosol] + fwd efficiency GUAtpp_iso1_enzyme [cytosol] | several | - | ghxP [b4064] | -
Guanine transport via diffusion (periplasm) (rev) (iso2) | Guanine [cytosol] => Guanine [periplasm] + flux reverse coupling for R_GUAtpp [cytosol] + rev efficiency GUAtpp_iso2_enzyme [cytosol] | several | - | ghxQ [b4464] | -
Guanine transport via diffusion (periplasm) (iso2) | Guanine [periplasm] => Guanine [cytosol] + flux forward coupling for R_GUAtpp [cytosol] + fwd efficiency GUAtpp_iso2_enzyme [cytosol] | several | - | ghxQ [b4464] | -
3-(3-hydroxyphenyl)propionate transport via proton symport, reversible (periplasm) | 3-(3-hydroxy-phenyl)propionate [periplasm] + H+ [periplasm] => 3-(3-hydroxy-phenyl)propionate [cytosol] + H+ [cytosol] + flux forward coupling for R_HPPPNt2rpp [cytosol] + fwd efficiency HPPPNt2rpp_enzyme [cytosol] | several | - | mhpT [b0353] | -
3-(3-hydroxyphenyl)propionate transport via proton symport, reversible (periplasm) (rev) | 3-(3-hydroxy-phenyl)propionate [cytosol] + H+ [cytosol] => 3-(3-hydroxy-phenyl)propionate [periplasm] + H+ [periplasm] + flux reverse coupling for R_HPPPNt2rpp [cytosol] + rev efficiency HPPPNt2rpp_enzyme [cytosol] | several | - | mhpT [b0353] | -
Manganese (Mn+2) transport in via proton symport (periplasm) | H+ [periplasm] + Manganese [periplasm] => H+ [cytosol] + Manganese [cytosol] + fwd efficiency MNt2pp_enzyme [cytosol] | several | - | mntH [b2392] | -
Manganese transport in via permease (no H+) | Manganese [cytosol] => Manganese [periplasm] + fwd efficiency MN2tipp_enzyme [cytosol] | several | - | mntP [b1821] | -
Hexanoate transport via proton symport, reversible (periplasm) | H+ [periplasm] + Hexanoate (n-C6:0) [periplasm] => H+ [cytosol] + Hexanoate (n-C6:0) [cytosol] + flux forward coupling for R_HEXt2rpp [cytosol] + fwd efficiency HEXt2rpp_enzyme [cytosol] | several | - | atoE [b2223] | -
Hexanoate transport via proton symport, reversible (periplasm) (rev) | H+ [cytosol] + Hexanoate (n-C6:0) [cytosol] => H+ [periplasm] + Hexanoate (n-C6:0) [periplasm] + flux reverse coupling for R_HEXt2rpp [cytosol] + rev efficiency HEXt2rpp_enzyme [cytosol] | several | - | atoE [b2223] | -
Reduced glutathione via ABC system (periplasm) | ATP [cytosol] + Reduced glutathione [periplasm] + H2O [cytosol] => ADP [cytosol] + Reduced glutathione [cytosol] + H+ [cytosol] + Phosphate [cytosol] + flux forward coupling for R_GTHRDabcpp [cytosol] + fwd efficiency GTHRDabcpp_enzyme [cytosol] | several | - | gsiA [b0829] and gsiB [b0830] and gsiC [b0831] and gsiD [b0832] | -